Nitrogen cycle - Diaphorobacter sp. JS3051
KEGG pathway dis01310
Organism: Diaphorobacter sp. JS3051 (Prokaryotes > Bacteria > Betaproteobacteria > Diaphorobacter)
The steps and any description are KEGG's general ones. This genome's genes are matched to them by orthology.
Only part of this genome's gene assignments is listed here.
Class: Pathway map

This map is essentially the same as map00910 Nitrogen metabolism, but an emphasis here is how chemical compounds are transformed as a biogeochemical cycle and how different microorganisms are involved in specific transformation processes represented by KEGG module M numbers. They include: nitrogen fixation of converting atmospheric nitrogen to ammonia by diazotrophs, such as Rhizobium and Klebsiella, nitrification or oxidation of ammonia to nitrite and nitrate by denitrifying bacteria, such as Nitrosospira, denitrification or reduction of nitrate ultimately to molecular nitrogen by denitrifying bacteria, such as Pseudomonas, dissimilatory nitrate reduction from nitrate to ammonia by many bacteria including Enterobacteria, and annamox or anaerobic ammonium oxidation for conversion of nitrite and ammonium ion directly to molecular nitrogen by certain Planctomycetota. In the nitrogen cycle, eukaryotes are involved only in the energy-consuming assimilatory nitrate reduction. More details of organism groups responsible for each transformation step can be viewed from Taxonomy mapping.

## Assimilatory nitrate reduction, nitrate => ammonia (module M00531, complete in this genome)
Step 1: Nitrate => Nitrite. Nitrite + Acceptor + H2O <=> Nitrate + Reduced acceptor (R00798, EC 1.7.99.-). Catalysed by nitrate reductase / nitrite oxidoreductase, beta subunit: narH (I3K84_10840); nitrate reductase gamma subunit: narI (I3K84_10830).
Step 2: Nitrite => Ammonia. Ammonia + 3 NAD+ + 2 H2O <=> Nitrite + 3 NADH + 3 H+ (R00787, EC 1.7.1.4). Catalysed by nitrite reductase [NAD(P)H] small subunit: nirD (I3K84_01385); nitrite reductase [NAD(P)H] large subunit: I3K84_01390. Alternatively: Ammonia + 3 NADP+ + 2 H2O <=> Nitrite + 3 NADPH + 3 H+ (R00789, EC 1.7.1.4). Catalysed by nitrite reductase [NAD(P)H] small subunit: nirD; nitrite reductase [NAD(P)H] large subunit: I3K84_01390.

## Further reactions
Nitrous oxide => Nitrogen. Nitrogen + 2 Ferricytochrome c + H2O <=> Nitrous oxide + 2 Ferrocytochrome c + 2 H+ (R02804, EC 1.7.2.4). Catalysed by nitrous-oxide reductase: I3K84_18220.
Nitrate => Nitrite. Nitrate + Hydroquinone <=> Nitrite + Quinone + H2O (R09497, EC 1.7.5.1). Catalysed by nitrate reductase / nitrite oxidoreductase, beta subunit: narH; nitrate reductase gamma subunit: narI.

## Modules complete in this genome
Denitrification, nitrate => nitrogen (M00529)
Assimilatory nitrate reduction, nitrate => ammonia (M00531)
